Pathway: Metabolic pathways - Streptococcus pneumoniae Hungary19A 6 (serotype 19A) (part 4 of 4)
KEGG pathway spv01100
Organism: Streptococcus pneumoniae Hungary19A 6 (serotype 19A) (Prokaryotes > Bacteria > Bacilli > Streptococcus)
Projected from a reference pathway through KEGG orthologs, so not all of it need apply to this organism.

## Further reactions
- Tetrahydrobiopterin <=> 7,8-Dihydrobiopterin. Tetrahydrobiopterin + NADP+ <=> 7,8-Dihydrobiopterin + NADPH + H+ (R11765, EC 1.5.1.3). Catalysed by dihydrofolate reductase: folA.
- N-Acetylneuraminate <=> N-Acetyl-D-mannosamine. N-Acetylneuraminate <=> N-Acetyl-D-mannosamine + Pyruvate (R01811, EC 4.1.3.3). Catalysed by N-acetylneuraminate lyase: SPH_1471, SPH_1784.
- Galactosylceramide <=> GM4. Galactosylceramide + N-Acetylneuraminate <=> GM4 + H2O (R04018, EC 3.2.1.18). Catalysed by sialidase-1: SPH_1468, SPH_1797.
- Galactosylceramide <=> Sulfatide. Sulfatide + H2O <=> Galactosylceramide + Sulfate (R04856, EC 3.1.6.1). Catalysed by arylsulfatase: SPH_1924.
- Propanoate <=> Propanoyl phosphate. ATP + Propanoate <=> ADP + Propanoyl phosphate (R01353, EC 2.7.2.1). Catalysed by acetate kinase: ackA.
- D-Galactosamine 6-phosphate <=> D-Tagatose 6-phosphate. D-Galactosamine 6-phosphate + H2O <=> D-Tagatose 6-phosphate + Ammonia (R08365, EC 3.5.99.-). Catalysed by D-galactosamine 6-phosphate deaminase/isomerase: SPH_0171.
- D-Tagatose 6-phosphate <=> D-Tagatose 1,6-bisphosphate. D-Tagatose 6-phosphate + ATP <=> D-Tagatose 1,6-bisphosphate + ADP (R03236, EC 2.7.1.11, 2.7.1.144). Catalysed by 6-phosphofructokinase 1: pfkA; tagatose 6-phosphate kinase: lacC (SPH_1309).
- D-Tagatose 1,6-bisphosphate <=> D-Glyceraldehyde 3-phosphate. D-Tagatose 1,6-bisphosphate <=> Glycerone phosphate + D-Glyceraldehyde 3-phosphate (R01069, EC 4.1.2.40). Catalysed by tagatose 1,6-diphosphate aldolase: lacD (SPH_1308).
- D-Tagatose 6-phosphate <=> D-Tagatose 1,6-bisphosphate. CTP + D-Tagatose 6-phosphate <=> CDP + D-Tagatose 1,6-bisphosphate (R03237, EC 2.7.1.11). Catalysed by 6-phosphofructokinase 1: pfkA.
- D-Tagatose 6-phosphate <=> D-Tagatose 1,6-bisphosphate. UTP + D-Tagatose 6-phosphate <=> UDP + D-Tagatose 1,6-bisphosphate (R03238, EC 2.7.1.11). Catalysed by 6-phosphofructokinase 1: pfkA.
- D-Tagatose 6-phosphate <=> D-Tagatose 1,6-bisphosphate. ITP + D-Tagatose 6-phosphate <=> IDP + D-Tagatose 1,6-bisphosphate (R03239, EC 2.7.1.11). Catalysed by 6-phosphofructokinase 1: pfkA.
- myo-Inositol 4-phosphate <=> myo-Inositol. myo-Inositol 4-phosphate + H2O <=> myo-Inositol + Orthophosphate (R01186, EC 3.1.3.25). Catalysed by myo-inositol-1(or 4)-monophosphatase: SPH_1534.
- Glycerone <=> Glycerone phosphate. Phosphoenolpyruvate + Glycerone <=> Pyruvate + Glycerone phosphate (R01012, EC 2.7.1.121). Catalysed by phosphoenolpyruvate---glycerone phosphotransferase subunit DhaK: dhaK1 (SPH_1292); phosphoenolpyruvate---glycerone phosphotransferase subunit DhaL: SPH_1291; phosphoenolpyruvate---glycerone phosphotransferase subunit DhaM: SPH_1290.
- Glycerone <=> Glycerol. Glycerol + NAD+ <=> Glycerone + NADH + H+ (R01034, EC 1.1.1.6). Catalysed by glycerol dehydrogenase: SPH_0371.
- Agmatine <=> N-Carbamoylputrescine. Agmatine + H2O <=> N-Carbamoylputrescine + Ammonia (R01416, EC 3.5.3.12). Catalysed by agmatine deiminase: aguA (SPH_1030).
- N-Carbamoylputrescine <=> Putrescine. N-Carbamoylputrescine + H2O <=> Putrescine + CO2 + Ammonia (R01152, EC 3.5.1.53). Catalysed by N-carbamoylputrescine amidase: aguB (SPH_1031).
- Putrescine <=> N-Acetylputrescine. Acetyl-CoA + Putrescine <=> CoA + N-Acetylputrescine (R01154, EC 2.3.1.57). Catalysed by diamine N-acetyltransferase: SPH_1122.
- Agmatine <=> N1-[(S)-3-amino-3-carboxypropyl]agmatine. N1-[(S)-3-amino-3-carboxypropyl]agmatine + NADP+ + H2O <=> Agmatine + L-Aspartate 4-semialdehyde + NADPH + H+ (R13291, EC 1.5.1.55). Catalysed by carboxyaminopropylagmatine dehydrogenase: lys (SPH_1028).
- N1-[(S)-3-amino-3-carboxypropyl]agmatine <=> N1-(3-Aminopropyl)agmatine. N1-[(S)-3-amino-3-carboxypropyl]agmatine <=> N1-(3-Aminopropyl)agmatine + CO2 (R13284, EC 4.1.1.127). Catalysed by carboxyaminopropylagmatine decarboxylase: nspC (SPH_1029).
- 3,4-Dihydroxymandelaldehyde <=> 3,4-Dihydroxyphenylethyleneglycol. 3,4-Dihydroxyphenylethyleneglycol + NAD+ <=> 3,4-Dihydroxymandelaldehyde + NADH + H+ (R04880, EC 1.1.1.1). Catalysed by acetaldehyde dehydrogenase / alcohol dehydrogenase: SPH_2179; alcohol dehydrogenase, propanol-preferring: SPH_0401.
- 3'-Phosphoadenylyl sulfate <=> Adenylyl sulfate. 3'-Phosphoadenylyl sulfate + H2O <=> Adenylyl sulfate + Orthophosphate (R00508, EC 3.1.3.7). Catalysed by bifunctional oligoribonuclease and PAP phosphatase NrnA: SPH_1440.
- Lactose <=> alpha-D-Glucose + D-Galactose. Lactose + H2O <=> alpha-D-Glucose + D-Galactose (R01678, EC 3.2.1.23). Catalysed by beta-galactosidase: SPH_0741.
- Lactose <=> Lactose 6'-phosphate. Protein N(pi)-phospho-L-histidine + Lactose <=> Protein histidine + Lactose 6'-phosphate (R04393, EC 2.7.1.207). Catalysed by lactose PTS system EIIA component: SPH_0588, SPH_1306; lactose PTS system EIICB component: SPH_0590, SPH_1305.
- Lactose 6'-phosphate <=> D-Galactose 6-phosphate. Lactose 6'-phosphate + H2O <=> beta-D-Glucose + D-Galactose 6-phosphate (R03256, EC 3.2.1.85). Catalysed by 6-phospho-beta-galactosidase: lacG1 (SPH_0589), lacG2 (SPH_1304).
- D-Galactose 6-phosphate <=> D-Tagatose 6-phosphate (R03240, EC 5.3.1.26). Catalysed by galactose-6-phosphate isomerase: lacB (SPH_1310), lacA (SPH_1311).
- Raffinose <=> Sucrose. Raffinose + H2O <=> D-Galactose + Sucrose (R01103, EC 3.2.1.22). Catalysed by alpha-galactosidase: SPH_2015.
- Raffinose <=> Melibiose. Raffinose + H2O <=> Melibiose + D-Fructose (R02410, EC 3.2.1.26). Catalysed by beta-fructofuranosidase: SPH_1832, SPH_1909.
- Melibiose <=> D-Glucose. Melibiose + H2O <=> D-Galactose + D-Glucose (R01101, EC 3.2.1.22). Catalysed by alpha-galactosidase: SPH_2015.
- Stachyose <=> D-Gal alpha 1->6D-Gal alpha 1->6D-Glucose. Stachyose + H2O <=> D-Gal alpha 1->6D-Gal alpha 1->6D-Glucose + D-Fructose (R03635, EC 3.2.1.26). Catalysed by beta-fructofuranosidase: SPH_1832, SPH_1909.
- D-Gal alpha 1->6D-Gal alpha 1->6D-Glucose <=> D-Galactose. D-Gal alpha 1->6D-Gal alpha 1->6D-Glucose + H2O <=> D-Galactose + Melibiose (R05549, EC 3.2.1.22). Catalysed by alpha-galactosidase: SPH_2015.
- Raffinose <=> Stachyose. Stachyose + H2O <=> Raffinose + D-Galactose (R03634, EC 3.2.1.22). Catalysed by alpha-galactosidase: SPH_2015.
- sn-Glycerol 3-phosphate <=> Glycerone phosphate. sn-Glycerol 3-phosphate + NAD+ <=> Glycerone phosphate + NADH + H+ (R00842, EC 1.1.1.94). Catalysed by glycerol-3-phosphate dehydrogenase (NAD(P)+): SPH_2278.
- sn-Glycerol 3-phosphate <=> Glycerone phosphate. sn-Glycerol 3-phosphate + NADP+ <=> Glycerone phosphate + NADPH + H+ (R00844, EC 1.1.1.94). Catalysed by glycerol-3-phosphate dehydrogenase (NAD(P)+): SPH_2278.
- sn-Glycerol 3-phosphate <=> Glycerone phosphate. sn-Glycerol 3-phosphate + Oxygen <=> Glycerone phosphate + Hydrogen peroxide (R00846, EC 1.1.3.21). Catalysed by alpha-glycerophosphate oxidase: SPH_2380.
- sn-Glycerol 3-phosphate <=> Glycerol. ATP + Glycerol <=> ADP + sn-Glycerol 3-phosphate (R00847, EC 2.7.1.30). Catalysed by glycerol kinase: glpK (SPH_2381).
- sn-Glycerol 3-phosphate <=> 1-Acyl-sn-glycerol 3-phosphate. Acyl phosphate + sn-Glycerol 3-phosphate <=> 1-Acyl-sn-glycerol 3-phosphate + Orthophosphate (R12241, EC 2.3.1.275). Catalysed by acyl phosphate:glycerol-3-phosphate acyltransferase: SPH_0951.
- 1,2-Diacyl-sn-glycerol <=> 1,2-Diacyl-3-alpha-D-glucosyl-sn-glycerol. UDP-glucose + 1,2-Diacyl-sn-glycerol <=> UDP + 1,2-Diacyl-3-alpha-D-glucosyl-sn-glycerol (R10850, EC 2.4.1.337). Catalysed by 1,2-diacylglycerol 3-alpha-glucosyltransferase: SPH_1164.
- N-Acetyl-D-glucosamine 6-phosphate <=> D-Glucosamine 6-phosphate. N-Acetyl-D-glucosamine 6-phosphate + H2O <=> D-Glucosamine 6-phosphate + Acetate (R02059, EC 3.5.1.25). Catalysed by N-acetylglucosamine-6-phosphate deacetylase: nagA (SPH_2211).
- N-Acetyl-D-glucosamine 6-phosphate <=> N-Acetyl-D-mannosamine 6-phosphate (R02087, EC 5.1.3.9). Catalysed by N-acylglucosamine-6-phosphate 2-epimerase: SPH_0824, SPH_1472, SPH_1791.
- Lactosylceramide <=> Globotriaosylceramide. H2O + Globotriaosylceramide <=> D-Galactose + Lactosylceramide (R05961, EC 3.2.1.22). Catalysed by alpha-galactosidase: SPH_2015.
- Globotriaosylceramide <=> Globoside. H2O + Globoside <=> N-Acetyl-D-galactosamine + Globotriaosylceramide (R05963, EC 3.2.1.52). Catalysed by hexosaminidase: SPH_0164, SPH_2334.
- GM3 <=> GM2. GM2 + H2O <=> GM3 + N-Acetyl-D-galactosamine (R06004, EC 3.2.1.52). Catalysed by hexosaminidase: SPH_0164, SPH_2334.
- CDP-diacylglycerol <=> Phosphatidylglycerophosphate. CDP-diacylglycerol + sn-Glycerol 3-phosphate <=> CMP + Phosphatidylglycerophosphate (R01801, EC 2.7.8.5). Catalysed by CDP-diacylglycerol---glycerol-3-phosphate 3-phosphatidyltransferase: pgsA (SPH_2417).
- Phosphatidylglycerophosphate <=> Phosphatidylglycerol. Phosphatidylglycerophosphate + H2O <=> Phosphatidylglycerol + Orthophosphate (R02029, EC 3.1.3.27). Catalysed by phosphatidylglycerophosphatase: yqeG (SPH_1859).
- Cardiolipin <=> Phosphatidylglycerol. 2 Phosphatidylglycerol <=> Cardiolipin + Glycerol (R07390, EC 2.7.8.-). Catalysed by cardiolipin synthase A/B: SPH_0315.
- D-Glucose 6-phosphate <=> D-Glucose. ATP + D-Glucose <=> ADP + D-Glucose 6-phosphate (R00299, EC 2.7.1.2). Catalysed by glucokinase: SPH_0763.
- D-Glucose 6-phosphate <=> D-Fructose 6-phosphate (R00771, EC 5.3.1.9). Catalysed by glucose-6-phosphate isomerase: pgi.
- Lactosylceramide <=> Glucosylceramide. Lactosylceramide + H2O <=> Glucosylceramide + D-Galactose (R03355, EC 3.2.1.23). Catalysed by beta-galactosidase: SPH_0741.
- Lactosylceramide sulfate <=> Gangliotriaosylceramide-II3 sulfate. Gangliotriaosylceramide-II3 sulfate + H2O <=> Lactosylceramide sulfate + N-Acetyl-D-galactosamine (R12963, EC 3.2.1.52). Catalysed by hexosaminidase: SPH_0164, SPH_2334.
- Cys-Gly <=> Glycine + L-Cysteine. Cys-Gly + H2O <=> L-Cysteine + Glycine (R00899, EC 3.4.11.2). Catalysed by aminopeptidase N: SPH_0899.
- R-S-Cysteinylglycine <=> S-Substituted L-cysteine. R-S-Cysteinylglycine + H2O <=> S-Substituted L-cysteine + Glycine (R04951, EC 3.4.11.2). Catalysed by aminopeptidase N: SPH_0899.
- Glutathione disulfide <=> Glutathione. 2 Glutathione + NADP+ <=> Glutathione disulfide + NADPH + H+ (R00115, EC 1.8.1.7). Catalysed by glutathione reductase (NADPH): gor (SPH_0883).
- Glutathione disulfide <=> Glutathione. Hydrogen peroxide + 2 Glutathione <=> Glutathione disulfide + 2 H2O (R00274, EC 1.11.1.9). Catalysed by glutathione peroxidase: SPH_0425.
- L-Fucose <=> L-Fuculose (R03163, EC 5.3.1.25, 5.3.1.3). Catalysed by L-fucose/D-arabinose isomerase: fucI (SPH_2352).
- L-Fuculose 1-phosphate <=> Glycerone phosphate. L-Fuculose 1-phosphate <=> Glycerone phosphate + (S)-Lactaldehyde (R02262, EC 4.1.2.17). Catalysed by L-fuculose-phosphate aldolase: SPH_2360.
- 4-Hydroxy-2-oxoglutarate <=> Glyoxylate. 4-Hydroxy-2-oxoglutarate <=> Pyruvate + Glyoxylate (R00470, EC 4.1.3.42). Catalysed by 2-dehydro-3-deoxyphosphogluconate aldolase / (4S)-4-hydroxy-2-oxoglutarate aldolase: SPH_0428.
- L-Asparagine <=> L-Aspartate. ATP + L-Aspartate + Ammonia <=> AMP + Diphosphate + L-Asparagine (R00483, EC 6.3.1.1). Catalysed by aspartate--ammonia ligase: asnA (SPH_2113).
- L-Asparagine <=> L-Aspartate. L-Asparagine + H2O <=> L-Aspartate + Ammonia (R00485, EC 3.5.1.1). Catalysed by L-asparaginase: SPH_2141.
- ITP <=> IMP. ITP + H2O <=> IMP + Diphosphate (R00720, EC 3.6.1.66). Catalysed by XTP/dITP diphosphohydrolase: SPH_1996.
- ITP <=> IDP. ATP + IDP <=> ADP + ITP (R00722, EC 2.7.4.6). Catalysed by nucleoside-diphosphate kinase: SPH_2100.
- Ethanol <=> Acetaldehyde. Ethanol + NAD+ <=> Acetaldehyde + NADH + H+ (R00754, EC 1.1.1.1). Catalysed by acetaldehyde dehydrogenase / alcohol dehydrogenase: SPH_2179; alcohol dehydrogenase, propanol-preferring: SPH_0401.
- ADP-ribose <=> D-Ribose 5-phosphate. ADP-ribose + H2O <=> AMP + D-Ribose 5-phosphate (R01054, EC 3.6.1.13, 3.6.1.-). Catalysed by ADP-ribose diphosphatase: SPH_1090.
- Butanal <=> Butanoyl-CoA. Butanal + CoA + NAD+ <=> Butanoyl-CoA + NADH + H+ (R01172, EC 1.2.1.10). Catalysed by acetaldehyde dehydrogenase / alcohol dehydrogenase: SPH_2179.
- L-Asparagine <=> 2-Oxosuccinamate. L-Asparagine + 2-Oxo acid <=> 2-Oxosuccinamate + L-Amino acid (R01346, EC 2.6.1.14). Catalysed by asparagine---oxo-acid transaminase: SPH_1658.
- Deoxycytidine <=> dCMP. dCMP + H2O <=> Deoxycytidine + Orthophosphate (R01664, EC 3.1.3.-). Catalysed by pyrimidine 5'-nucleotidase: SPH_1284.
- (R)-S-Lactoylglutathione <=> (R)-Lactate. (R)-S-Lactoylglutathione + H2O <=> Glutathione + (R)-Lactate (R01736, EC 3.1.2.6). Catalysed by hydroxyacylglutathione hydrolase: SPH_1755.
- O-Acetyl-L-homoserine <=> L-Homoserine. Acetyl-CoA + L-Homoserine <=> CoA + O-Acetyl-L-homoserine (R01776, EC 2.3.1.31). Catalysed by homoserine O-succinyltransferase/O-acetyltransferase: metA.
- O-Acetyl-L-homoserine <=> L-Homocysteine. O-Acetyl-L-homoserine + Thiosulfate + Thioredoxin + H+ <=> L-Homocysteine + Sulfite + Thioredoxin disulfide + Acetate (R02026). Catalysed by cystathionine gamma-synthase: SPH_1637.
- D-Mannitol 1-phosphate <=> D-Fructose 6-phosphate. D-Mannitol 1-phosphate + NAD+ <=> D-Fructose 6-phosphate + NADH + H+ (R00758, EC 1.1.1.17). Catalysed by mannitol-1-phosphate 5-dehydrogenase: SPH_0507.
- (S)-Lactaldehyde <=> Methylglyoxal. (S)-Lactaldehyde + NAD+ <=> Methylglyoxal + NADH + H+ (R10715, EC 1.1.1.6). Catalysed by glycerol dehydrogenase: SPH_0371.
- Nicotinamide-beta-riboside <=> Nicotinamide. Nicotinamide-beta-riboside + Orthophosphate <=> Nicotinamide + alpha-D-Ribose 1-phosphate (R02294, EC 2.4.2.1). Catalysed by purine-nucleoside phosphorylase: SPH_0929; purine-nucleoside phosphorylase: deoD.
- Nicotinamide D-ribonucleotide <=> NAD+. ATP + Nicotinamide D-ribonucleotide <=> Diphosphate + NAD+ (R00137, EC 2.7.7.18). Catalysed by nicotinate-nucleotide adenylyltransferase: nadD.
- L-Rhamnulose <=> L-Rhamnulose 1-phosphate. ATP + L-Rhamnulose <=> ADP + L-Rhamnulose 1-phosphate (R03014, EC 2.7.1.5). Catalysed by rhamnulokinase: SPH_2361.
- Deoxycytidine <=> Deoxyuridine. Deoxycytidine + H2O <=> Deoxyuridine + Ammonia (R02485, EC 3.5.4.5). Catalysed by cytidine deaminase: cdd.
- Deoxyuridine <=> dUMP. ATP + Deoxyuridine <=> ADP + dUMP (R02099, EC 2.7.1.21). Catalysed by thymidine kinase: tdk.
- Deoxyuridine <=> dUMP. dUMP + H2O <=> Deoxyuridine + Orthophosphate (R02102, EC 3.1.3.-). Catalysed by pyrimidine 5'-nucleotidase: SPH_1284.
- Deoxyuridine <=> Uracil. Deoxyuridine + Orthophosphate <=> Uracil + 2-Deoxy-D-ribose 1-phosphate (R02484, EC 2.4.2.2, 2.4.2.1). Catalysed by pyrimidine-nucleoside phosphorylase: SPH_0941; purine-nucleoside phosphorylase: SPH_0929; purine-nucleoside phosphorylase: deoD.
- (R)-S-Lactoylglutathione <=> Methylglyoxal. (R)-S-Lactoylglutathione <=> Glutathione + Methylglyoxal (R02530, EC 4.4.1.5). Catalysed by lactoylglutathione lyase: SPH_1063.
- Mannitol <=> D-Mannitol 1-phosphate. Protein N(pi)-phospho-L-histidine + Mannitol <=> Protein histidine + D-Mannitol 1-phosphate (R02704, EC 2.7.1.197). Catalysed by mannitol PTS system EIIA component: SPH_0506; mannitol PTS system EIICBA or EIICB component: SPH_0504.
- beta-D-Fructose 6-phosphate <=> alpha-D-Glucose 6-phosphate. alpha-D-Glucose 6-phosphate <=> beta-D-Fructose 6-phosphate (R02740, EC 5.3.1.9). Catalysed by glucose-6-phosphate isomerase: pgi.
- 2-Deoxy-D-ribose 1-phosphate <=> 2-Deoxy-D-ribose 5-phosphate (R02749, EC 5.4.2.7). Catalysed by phosphopentomutase: deoB.
- 2-Deoxy-D-ribose 5-phosphate <=> D-Glyceraldehyde 3-phosphate. 2-Deoxy-D-ribose 5-phosphate <=> D-Glyceraldehyde 3-phosphate + Acetaldehyde (R01066, EC 4.1.2.4). Catalysed by deoxyribose-phosphate aldolase: deoC (SPH_0942).
- 3-Oxoacyl-[acyl-carrier protein] <=> (3R)-3-Hydroxyacyl-[acyl-carrier protein]. (3R)-3-Hydroxyacyl-[acyl-carrier protein] + NADP+ <=> 3-Oxoacyl-[acyl-carrier protein] + NADPH + H+ (R02767, EC 1.1.1.100). Catalysed by 3-oxoacyl-[acyl-carrier protein] reductase: fabG, SPH_0895.
- (3R)-3-Hydroxyacyl-[acyl-carrier protein] <=> trans-2,3-Dehydroacyl-[acyl-carrier protein]. (3R)-3-Hydroxyacyl-[acyl-carrier protein] <=> trans-2,3-Dehydroacyl-[acyl-carrier protein] + H2O (R10208, EC 4.2.1.59). Catalysed by 3-hydroxyacyl-[acyl-carrier-protein] dehydratase: fabZ.
- UDP-N-acetylmuramoyl-L-alanine <=> UDP-N-acetylmuramoyl-L-alanyl-D-glutamate. ATP + UDP-N-acetylmuramoyl-L-alanine + D-Glutamate <=> ADP + Orthophosphate + UDP-N-acetylmuramoyl-L-alanyl-D-glutamate (R02783, EC 6.3.2.9). Catalysed by UDP-N-acetylmuramoylalanine--D-glutamate ligase: murD (SPH_0782).
- UDP-N-acetylmuramoyl-L-alanyl-D-glutamate <=> UDP-N-acetylmuramoyl-L-alanyl-gamma-D-glutamyl-L-lysine. ATP + UDP-N-acetylmuramoyl-L-alanyl-D-glutamate + L-Lysine <=> ADP + Orthophosphate + UDP-N-acetylmuramoyl-L-alanyl-gamma-D-glutamyl-L-lysine (R02786, EC 6.3.2.7). Catalysed by UDP-N-acetylmuramoyl-L-alanyl-D-glutamate-L-lysine ligase: SPH_1643.
- UDP-N-acetylmuramoyl-L-alanyl-gamma-D-glutamyl-L-lysine <=> UDPMurNAc(oyl-L-Ala-D-gamma-Glu-L-Lys-D-Ala-D-Ala). ATP + UDP-N-acetylmuramoyl-L-alanyl-gamma-D-glutamyl-L-lysine + D-Alanyl-D-alanine <=> ADP + Orthophosphate + UDPMurNAc(oyl-L-Ala-D-gamma-Glu-L-Lys-D-Ala-D-Ala) (R04573, EC 6.3.2.10). Catalysed by UDP-N-acetylmuramoyl-tripeptide--D-alanyl-D-alanine ligase: SPH_1778.
- UDPMurNAc(oyl-L-Ala-D-gamma-Glu-L-Lys-D-Ala-D-Ala) <=> MurAc(oyl-L-Ala-D-gamma-Glu-L-Lys-D-Ala-D-Ala)-diphospho-undecaprenol. UDPMurNAc(oyl-L-Ala-D-gamma-Glu-L-Lys-D-Ala-D-Ala) + di-trans,poly-cis-Undecaprenyl phosphate <=> UMP + MurAc(oyl-L-Ala-D-gamma-Glu-L-Lys-D-Ala-D-Ala)-diphospho-undecaprenol (R05629, EC 2.7.8.13). Catalysed by phospho-N-acetylmuramoyl-pentapeptide-transferase: mraY.
- MurAc(oyl-L-Ala-D-gamma-Glu-L-Lys-D-Ala-D-Ala)-diphospho-undecaprenol <=> Undecaprenyl-diphospho-N-acetylmuramoyl-(N-acetylglucosamine)-L-alanyl-gamma-D-glutamyl-L-lysyl-D-alanyl-D-alanine. MurAc(oyl-L-Ala-D-gamma-Glu-L-Lys-D-Ala-D-Ala)-diphospho-undecaprenol + UDP-N-acetyl-alpha-D-glucosamine <=> Undecaprenyl-diphospho-N-acetylmuramoyl-(N-acetylglucosamine)-L-alanyl-gamma-D-glutamyl-L-lysyl-D-alanyl-D-alanine + UDP (R05662, EC 2.4.1.227). Catalysed by UDP-N-acetylglucosamine--N-acetylmuramyl-(pentapeptide) pyrophosphoryl-undecaprenol N-acetylglucosamine transferase: SPH_0783.
- Undecaprenyl-diphospho-N-acetylmuramoyl-(N-acetylglucosamine)-L-alanyl-gamma-D-glutamyl-L-lysyl-D-alanyl-D-alanine <=> Undecaprenyl-diphospho-N-acetylmuramoyl-(N-acetylglucosamine)-L-alanyl-D-isoglutaminyl-L-lysyl-D-alanyl-D-alanine. ATP + Undecaprenyl-diphospho-N-acetylmuramoyl-(N-acetylglucosamine)-L-alanyl-gamma-D-glutamyl-L-lysyl-D-alanyl-D-alanine + Ammonia <=> ADP + Orthophosphate + Undecaprenyl-diphospho-N-acetylmuramoyl-(N-acetylglucosamine)-L-alanyl-D-isoglutaminyl-L-lysyl-D-alanyl-D-alanine (R05030, EC 6.3.5.13). Catalysed by lipid II isoglutaminyl synthase (glutamine-hydrolysing): SPH_1702; lipid II isoglutaminyl synthase (glutamine-hydrolysing): SPH_1701.
- Undecaprenyl-diphospho-N-acetylmuramoyl-(N-acetylglucosamine)-L-alanyl-gamma-D-glutamyl-L-lysyl-D-alanyl-D-alanine <=> Undecaprenyl-diphospho-N-acetylmuramoyl-(N-acetylglucosamine)-L-alanyl-gamma-D-glutamyl-L-lysyl-(L-alanyl)-D-alanyl-D-alanine. L-Alanyl-tRNA + Undecaprenyl-diphospho-N-acetylmuramoyl-(N-acetylglucosamine)-L-alanyl-gamma-D-glutamyl-L-lysyl-D-alanyl-D-alanine <=> tRNA(Ala) + Undecaprenyl-diphospho-N-acetylmuramoyl-(N-acetylglucosamine)-L-alanyl-gamma-D-glutamyl-L-lysyl-(L-alanyl)-D-alanyl-D-alanine (R08779, EC 2.3.2.10). Catalysed by serine/alanine adding enzyme: SPH_0708.
- Undecaprenyl-diphospho-N-acetylmuramoyl-(N-acetylglucosamine)-L-alanyl-gamma-D-glutamyl-L-lysyl-(L-alanyl)-D-alanyl-D-alanine <=> Undecaprenyl-diphospho-N-acetylmuramoyl-(N-acetylglucosamine)-L-alanyl-gamma-D-glutamyl-L-lysyl-(L-alanyl-L-alanyl)-D-alanyl-D-alanine. L-Alanyl-tRNA + Undecaprenyl-diphospho-N-acetylmuramoyl-(N-acetylglucosamine)-L-alanyl-gamma-D-glutamyl-L-lysyl-(L-alanyl)-D-alanyl-D-alanine <=> tRNA(Ala) + Undecaprenyl-diphospho-N-acetylmuramoyl-(N-acetylglucosamine)-L-alanyl-gamma-D-glutamyl-L-lysyl-(L-alanyl-L-alanyl)-D-alanyl-D-alanine (R08780, EC 2.3.2.-). Catalysed by alanine adding enzyme: SPH_0709.
- XTP <=> Xanthosine 5'-phosphate. XTP + H2O <=> Xanthosine 5'-phosphate + Diphosphate (R02720, EC 3.6.1.66). Catalysed by XTP/dITP diphosphohydrolase: SPH_1996.
- Pantetheine <=> Pantetheine 4'-phosphate. ATP + Pantetheine <=> ADP + Pantetheine 4'-phosphate (R02971, EC 2.7.1.33). Catalysed by type I pantothenate kinase: coaA.
- 3-Mercaptolactate <=> Mercaptopyruvate. 3-Mercaptolactate + NAD+ <=> Mercaptopyruvate + NADH + H+ (R03104, EC 1.1.1.27). Catalysed by L-lactate dehydrogenase: SPH_1335.
- UDP-N-acetylmuramoyl-L-alanine <=> UDP-N-acetylmuramate. ATP + UDP-N-acetylmuramate + L-Alanine <=> ADP + Orthophosphate + UDP-N-acetylmuramoyl-L-alanine (R03193, EC 6.3.2.8). Catalysed by UDP-N-acetylmuramate--alanine ligase: murC (SPH_1633).
- O-Acetyl-L-homoserine <=> L-Cystathionine. O-Acetyl-L-homoserine + L-Cysteine <=> L-Cystathionine + Acetate (R03217, EC 2.5.1.48). Catalysed by cystathionine gamma-synthase: SPH_1637.
- Carbamate <=> Carbamoyl phosphate. ATP + Carbamate <=> ADP + Carbamoyl phosphate (R01395, EC 2.7.2.2, 6.3.5.5). Catalysed by carbamate kinase: arcC; carbamoyl-phosphate synthase large subunit: carB; carbamoyl-phosphate synthase small subunit: carA.
- D-Allulose 6-phosphate <=> D-Fructose 6-phosphate (R09031, EC 5.1.3.-). Catalysed by D-allulose-6-phosphate 3-epimerase: SPH_1730.
- L-Selenocysteine <=> L-Alanine + Hydrogen selenide. L-Selenocysteine + Reduced acceptor <=> Hydrogen selenide + L-Alanine + Acceptor (R03599, EC 4.4.1.16). Catalysed by cysteine desulfurase / selenocysteine lyase: SPH_0972.
- Glutaminyl-tRNA <=> L-Glutamyl-tRNA(Gln). Glutaminyl-tRNA + L-Glutamate + Orthophosphate + ADP <=> L-Glutamyl-tRNA(Gln) + L-Glutamine + ATP + H2O (R03905, EC 6.3.5.7). Catalysed by aspartyl-tRNA(Asn)/glutamyl-tRNA(Gln) amidotransferase subunit A: SPH_0543; aspartyl-tRNA(Asn)/glutamyl-tRNA(Gln) amidotransferase subunit B: SPH_0542; aspartyl-tRNA(Asn)/glutamyl-tRNA(Gln) amidotransferase subunit C: gatC (SPH_0544).
- L-Glutamyl-tRNA(Gln) <=> L-Glutamate. ATP + L-Glutamate + tRNA(Gln) <=> AMP + Diphosphate + L-Glutamyl-tRNA(Gln) (R03651, EC 6.1.1.24). Catalysed by nondiscriminating glutamyl-tRNA synthetase: gltX.
- Globoside <=> alpha-D-Galactosyl-(1->4)-beta-D-galactosyl-(1->4)-beta-D-glucosyl-(1<->1)-ceramide. alpha-D-Galactosyl-(1->4)-beta-D-galactosyl-(1->4)-beta-D-glucosyl-(1<->1)-ceramide + N-Acetyl-D-galactosamine <=> Globoside + H2O (R04184, EC 3.2.1.52). Catalysed by hexosaminidase: SPH_0164, SPH_2334.
- alpha-D-Galactosyl-(1->4)-beta-D-galactosyl-(1->4)-beta-D-glucosyl-(1<->1)-ceramide <=> Lactosylceramide. alpha-D-Galactosyl-(1->4)-beta-D-galactosyl-(1->4)-beta-D-glucosyl-(1<->1)-ceramide + H2O <=> D-Galactose + Lactosylceramide (R03618, EC 3.2.1.22). Catalysed by alpha-galactosidase: SPH_2015.
- N-Acetyl-D-galactosaminyl-(N-acetylneuraminyl)-D-galactosyl-D-glucosylceramide <=> GM3. N-Acetyl-D-galactosaminyl-(N-acetylneuraminyl)-D-galactosyl-D-glucosylceramide + H2O <=> GM3 + N-Acetyl-D-galactosamine (R04586, EC 3.2.1.52). Catalysed by hexosaminidase: SPH_0164, SPH_2334.
- GM3 <=> Lactosylceramide. Lactosylceramide + N-Acetylneuraminate <=> GM3 + H2O (R03491, EC 3.2.1.18). Catalysed by sialidase-1: SPH_1468, SPH_1797.
- L-Selenocysteine <=> L-Selenocystathionine. O-Phosphorylhomoserine + L-Selenocysteine <=> L-Selenocystathionine + Orthophosphate (R04944, EC 2.5.1.48). Catalysed by cystathionine gamma-synthase: SPH_1637.
- L-Selenocystathionine <=> Selenohomocysteine. L-Selenocystathionine + H2O <=> Selenohomocysteine + Ammonia + Pyruvate (R04941, EC 4.4.1.13). Catalysed by cysteine-S-conjugate beta-lyase: SPH_1636.
- Selenohomocysteine <=> L-Selenomethionine. Selenohomocysteine + 5-Methyltetrahydropteroyltri-L-glutamate <=> L-Selenomethionine + Tetrahydropteroyltri-L-glutamate (R09365, EC 2.1.1.14). Catalysed by 5-methyltetrahydropteroyltriglutamate--homocysteine methyltransferase: metE.
- L-Selenomethionine <=> Selenomethionyl-tRNA(Met). ATP + L-Selenomethionine + tRNA(Met) <=> AMP + Diphosphate + Selenomethionyl-tRNA(Met) (R04773, EC 6.1.1.10). Catalysed by methionyl-tRNA synthetase: metG (SPH_0887).
- L-Selenocysteine <=> L-Selenocystathionine. O-Succinyl-L-homoserine + L-Selenocysteine <=> L-Selenocystathionine + Succinate (R04946, EC 2.5.1.48). Catalysed by cystathionine gamma-synthase: SPH_1637.
- GA2 <=> Lactosylceramide. GA2 + H2O <=> Lactosylceramide + N-Acetyl-D-galactosamine (R03492, EC 3.2.1.52). Catalysed by hexosaminidase: SPH_0164, SPH_2334.
- trans-3-Chloroallyl aldehyde <=> trans-3-Chloro-2-propene-1-ol. trans-3-Chloro-2-propene-1-ol + NAD+ <=> trans-3-Chloroallyl aldehyde + NADH + H+ (R05233, EC 1.1.1.1). Catalysed by acetaldehyde dehydrogenase / alcohol dehydrogenase: SPH_2179; alcohol dehydrogenase, propanol-preferring: SPH_0401.
- cis-3-Chloroallyl aldehyde <=> cis-3-Chloro-2-propene-1-ol. cis-3-Chloro-2-propene-1-ol + NAD+ <=> cis-3-Chloroallyl aldehyde + NADH + H+ (R05234, EC 1.1.1.1). Catalysed by acetaldehyde dehydrogenase / alcohol dehydrogenase: SPH_2179; alcohol dehydrogenase, propanol-preferring: SPH_0401.
- 4-Chlorocatechol <=> 5-Chloro-2-hydroxymuconic semialdehyde. 4-Chlorocatechol + Oxygen <=> 5-Chloro-2-hydroxymuconic semialdehyde (R05406, EC 1.13.11.2). Catalysed by catechol 2,3-dioxygenase: SPH_0173.
- N-Acetyl-D-galactosamine <=> N-Acetyl-D-galactosamine 6-phosphate. N-Acetyl-D-galactosamine + Protein N(pi)-phospho-L-histidine <=> N-Acetyl-D-galactosamine 6-phosphate + Protein histidine (R08366, EC 2.7.1.-). Catalysed by N-acetylgalactosamine PTS system EIIA component: SPH_0432; N-acetylgalactosamine PTS system EIIB component: SPH_0434; N-acetylgalactosamine PTS system EIIC component: SPH_0435; N-acetylgalactosamine PTS system EIID component: SPH_0436.
- D-Galactosamine <=> D-Galactosamine 6-phosphate. D-Galactosamine + Protein N(pi)-phospho-L-histidine <=> D-Galactosamine 6-phosphate + Protein histidine (R08367, EC 2.7.1.-). Catalysed by N-acetylgalactosamine PTS system EIIA component: SPH_0432.
- Maltose 6'-phosphate <=> Maltose. Maltose 6'-phosphate + H2O <=> Maltose + Orthophosphate (R10486, EC 3.1.3.90). Catalysed by maltose 6'-phosphate phosphatase: SPH_0860.
- Propan-2-ol <=> Acetone. Propan-2-ol + NAD+ <=> Acetone + NADH + H+ (R10703, EC 1.1.1.-). Catalysed by alcohol dehydrogenase: SPH_2210.
- Propane-1,2-diol <=> Hydroxyacetone. Propane-1,2-diol + NAD+ <=> Hydroxyacetone + NADH + H+ (R10717, EC 1.1.1.6). Catalysed by glycerol dehydrogenase: SPH_0371.
- L-Allothreonine <=> L-2-Amino-3-oxobutanoic acid. L-Allothreonine + NADP+ <=> L-2-Amino-3-oxobutanoic acid + NADPH + H+ (R10851, EC 1.1.1.381). Catalysed by 3-hydroxy acid dehydrogenase / malonic semialdehyde reductase: SPH_2053.
- (S)-2-Aminobutanoate <=> 2-Oxobutanoate. (S)-2-Aminobutanoate + 2-Oxoglutarate <=> 2-Oxobutanoate + L-Glutamate (R10991, EC 2.6.1.42). Catalysed by branched-chain amino acid aminotransferase: ilvE.
- Acyl-[acyl-carrier protein] <=> Acyl phosphate. Acyl-[acyl-carrier protein] + Orthophosphate <=> Acyl phosphate + Acyl-carrier protein (R12240, EC 2.3.1.274). Catalysed by phosphate acyltransferase: plsX (SPH_0137).
- Acyl-[acyl-carrier protein] + Malonyl-[acyl-carrier protein] <=> 3-Oxoacyl-[acyl-carrier protein] + CO2 + Acyl-carrier protein (R02768, EC 2.3.1.179). Catalysed by 3-oxoacyl-[acyl-carrier-protein] synthase II: SPH_0531.

## Other genes on the map
- SPH_1781: penicillin-binding protein 2B [K00687]
- SPH_1465: conserved hypothetical protein [K02107]
- atpB (SPH_1624): ATP synthase F0, [K02108]
- atpF (SPH_1623): ATP synthase F0, [K02109]
- SPH_1625: conserved domain protein [K02110]
- atpA (SPH_1621): ATP synthase F1, alpha subunit [K02111; EC 7.1.2.2, 7.2.2.1]
- atpD (SPH_1619): ATP synthase F1, beta subunit [K02112; EC 7.1.2.2, 7.2.2.1]
- atpH (SPH_1622): ATP synthase F1, delta subunit [K02113]
- atpC (SPH_1618): ATP synthase F1, epsilon subunit [K02114]
- atpG (SPH_1620): ATP synthase F1, gamma subunit [K02115]
- SPH_1459: V-type ATP synthase alpha chain (V-type ATPase subunitA) [K02117; EC 7.1.2.2, 7.2.2.1]
- SPH_1458: V-type ATP synthase beta chain (V-type ATPase subunitB) [K02118]
- SPH_1461: ATP synthase (C/AC39) subunit [K02119]
- SPH_1457: V-type ATPase, [K02120]
- subunit: V/A-type H+/Na+-transporting ATPase subunit D [K02120]
- SPH_1462: V-type sodium ATP synthase, subunit E [K02121]
- SPH_1460: ATP synthase (F/14-kDa) subunit [K02122]
- SPH_1464: ATP synthase subunit I [K02123]
- SPH_1463: V-type sodium ATP synthase subunit K (Na(+)-translocating ATPase subunit K) (Sodium ATPase proteolipid component) [K02124]
- SPH_2359: fucose operon FucU protein [K02431; EC 5.1.3.29]
- SPH_1546: glucosamine-6-phosphate deaminase [K02564; EC 3.5.99.6]
- SPH_2287: penicillin-binding protein 1B [K03693]
- SPH_0476: penicillin-binding protein 1A [K05366; EC 2.4.99.28, 3.4.16.4]
- SPH_0976: penicillin-binding protein 3 [K07258; EC 3.4.16.4]
- SPH_0722: D-alanyl-D-alanine carboxypeptidase [K07260; EC 3.4.17.14]
- SPH_2166: penicillin-binding protein 2A [K12555; EC 2.4.99.28, 3.4.16.4]
- SPH_0446: penicillin-binding protein 2X [K12556]

## Modules complete in this genome
- Valine/isoleucine biosynthesis, pyruvate => valine / 2-oxobutanoate => isoleucine (M00019)
- Cysteine biosynthesis, serine => cysteine (M00021)
- Tryptophan biosynthesis, chorismate => tryptophan (M00023)
- Riboflavin biosynthesis, plants and bacteria, GTP => riboflavin/FMN/FAD (M00125)
- C10-C20 isoprenoid biosynthesis, bacteria (M00364)
- De novo purine biosynthesis, PRPP + glutamine => IMP (M00048)
- Adenine ribonucleotide biosynthesis, IMP => ADP,ATP (M00049)
- Guanine ribonucleotide biosynthesis, IMP => GDP,GTP (M00050)
- Pyrimidine ribonucleotide biosynthesis, UMP => UDP/UTP,CDP/CTP (M00052)
- Deoxyribonucleotide biosynthesis, ADP/GDP/CDP/UDP => dATP/dGTP/dCTP/dUTP (M00053)
- C1-unit interconversion, prokaryotes (M00140)
- Glycolysis, core module involving three-carbon compounds (M00002)
- PRPP biosynthesis, ribose-5P => PRPP (M00005)
- Pentose phosphate pathway, oxidative phase, glucose-6P => ribulose-5P (M00006)
- Glycolysis (Embden-Meyerhof pathway), glucose => pyruvate (M00001)
- Proline biosynthesis, glutamate => proline (M00015)
- Methionine biosynthesis, aspartate => homoserine => methionine (M00017)
- Threonine biosynthesis, aspartate => homoserine => threonine (M00018)
- Coenzyme A biosynthesis, pantothenate => CoA (M00120)
- UDP-Glc biosynthesis, Glc => UDP-Glc (M00549)
- Ascorbate degradation, ascorbate => D-xylulose-5P (M00550)
- Galactose degradation, Leloir pathway, galactose => alpha-D-glucose-1P (M00632)
- UDP-Gal biosynthesis, Gal => UDP-Gal (M00554)
- Isoleucine biosynthesis, threonine => 2-oxobutanoate => isoleucine (M00570)
- F-type ATPase, prokaryotes and chloroplasts (M00157)
- V/A-type ATPase, prokaryotes (M00159)
- Phosphate acetyltransferase-acetate kinase pathway, acetyl-CoA => acetate (M00579)
- Fatty acid biosynthesis, initiation (M00082)
- Fatty acid biosynthesis, elongation (M00083)
- Arginine biosynthesis, ornithine => arginine (M00844)
- Glycogen degradation, glycogen => glucose-6P (M00855)
- dTDP-L-Rha biosynthesis, Glc-1P => dTDP-L-Rha (M00793)
- Glycogen biosynthesis, glucose-1P => glycogen/starch (M00854)
- Pyrimidine deoxyribonucleotide biosynthesis, UDP => dTTP (M00938)
- UDP-GlcNAc biosynthesis, prokaryotes, Fru-6P => UDP-GlcNAc (M00909)
- Pyridoxal phosphate biosynthesis, R5P + glyceraldehyde-3P + glutamine => pyridoxal-P (M00916)
- Thiamine salvage pathway, HMP/HET => TMP (M00899)
- UDP-MurNAc biosynthesis, Fru-6P => UDP-MurNAc (M00995)
- UDP-D-FucNAc4N biosynthesis, UDP-GlcNAc => UDP-D-FucNAc4N (M01037)
